AGORA2 Enterococcus faecium ERV1: Tyrosine metabolism
Organism: Enterococcus faecium ERV1
8 reactions and 22 genes.

1. 3, 4-Dihydroxyphenylethyleneglycol:NAD+ Oxidoreductase, EC 1.1.1.1
   3,4-Dihydroxymandelaldehyde + H+ + NADH <-> 3,4-Dihydroxyphenylethyleneglycol + NAD+  (cytosol)
   Genes: HMPREF1361_RS08070 or HMPREF1361_RS10320 or E6A31_RS02965 [WP_002287048.1] or E6A31_RS13330 [WP_002288131.1] or E6A31_RS07065 [WP_002321677.1] or E6A31_RS07060 [WP_002296645.1] or WP_002287572.1 or E6A31_RS00955 [WP_002294206.1]

2. 3-Hydroxy-L-Tyrosine Carboxy-Lyase, EC 4.1.1.28
   L-dopa + H+ -> CO2 + Dopamine  (cytosol)
   Genes: 1134819.3.2232.peg or 1134819.3.2711.peg

3. prephenate dehydrogenase, EC 1.3.1.12
   NAD+ + Prephenate -> 3-(4-hydroxyphenyl)pyruvate + CO2 + NADH  (cytosol)
   Genes: 1134819.3.206_15.peg

4. 4-Hydroxyphenylpyruvate:oxygen oxidoreductase (decarboxylating)
   2 3-(4-hydroxyphenyl)pyruvate + O2 -> 2 4-hydroxyphenylacetate + 2 CO2  (cytosol)
   Genes: spxB [WP_002288384.1] or HMPREF1361_RS02270

5. Tyrosine Transaminase, EC 2.6.1.1, 2.6.1.5, 2.6.1.57, 2.6.1.9
   2-Oxoglutarate + L-tyrosine <-> 3-(4-hydroxyphenyl)pyruvate + L-glutamate  (cytosol)
   Genes: 1134819.3.2323_21.peg or 1134819.3.2795_18.peg or 1134819.3.661_21.peg or 1134819.3.951_21.peg

6. PrephenateNADP+ oxidoreductase(decarboxylating), EC 1.3.1.13
   NADP+ + Prephenate -> 3-(4-hydroxyphenyl)pyruvate + CO2 + NADPH  (cytosol)
   Genes: E6A31_RS07455 [WP_002289140.1] or HMPREF1361_RS01000

7. ATP:[protein]-L-tyrosine O-phosphotransferase (receptor-type)
   ATP + H+ + Protein tyrosine <-> Protein Tyrosine Phosphate + ADP  (cytosol)
   Genes: E6A31_RS05510 [WP_002297127.1] or E6A31_RS01950 [WP_002286275.1] or E6A31_RS05515 [WP_002297125.1]

8. L-Tyrosine Carboxy-Lyase, EC 4.1.1.25, 4.1.1.28
   H+ + L-tyrosine -> CO2 + Tyramine  (cytosol)
   Genes: 1134819.3.2232.peg or 1134819.3.2711.peg